One subsystem of Path2Models BMID000000141790, a genome-scale metabolic model of Halomicrobium mukohataei (strain ATCC 700874 / DSM 12286 / JCM 9738 / NCIMB 13541): 31 reactions and 36 genes.
The model assigns no subsystems; reactions are grouped by the KEGG pathway of their KEGG reaction, so a group may be only a fragment of its pathway. Arrows are two-way because the pipeline did not curate directions.

- ATP + L-aspartate(1-) <=> 4-phosphonato-L-aspartic acid(2-) + ADP in the intracellular. ATP:L-aspartate 4-phosphotransferase (EC 2.7.2.4), encoded by HMUK_RS03620 [Hmuk_0758] or MetaCyc_GCKD_2657_MONOMER or MetaCyc_GCKD_776_MONOMER. KEGG R00480.
- H(+) + 4-phosphonato-L-aspartic acid(2-) + NADPH <=> L-aspartate 4-semialdehyde + NADP(+) + phosphate in the intracellular. L-Aspartate-4-semialdehyde:NADP+ oxidoreductase (phosphorylating) (EC 1.2.1.11), encoded by asd [Hmuk_2563] or MetaCyc_GCKD_2612_MONOMER. KEGG R02291.
- H(+) + NADH(2-) + L-aspartate 4-semialdehyde <=> L-homoserine zwitterion + NAD(+) in the intracellular. L-Homoserine:NAD+ oxidoreductase (EC 1.1.1.3), encoded by HMUK_RS02295 [Hmuk_0498]. KEGG R01773.
- H(+) + L-aspartate 4-semialdehyde + NADPH <=> L-homoserine zwitterion + NADP(+) in the intracellular. L-homoserine:NADP+ oxidoreductase (EC 1.1.1.3), encoded by HMUK_RS02295 [Hmuk_0498] or MetaCyc_GCKD_502_MONOMER. KEGG R01775.
- CoA + O-acetyl-L-homoserine zwitterion <=> acetyl-CoA(4-) + L-homoserine zwitterion in the intracellular. Acetyl-CoA:L-homoserine O-acetyltransferase (EC 2.3.1.31), encoded by metX [Hmuk_1097] or MetaCyc_GCKD_1120_MONOMER. KEGG R01776.
- CoA + O-acetyl-L-serine zwitterion <=> acetyl-CoA(4-) + L-serine in the intracellular. acetyl-CoA:L-serine O-acetyltransferase (EC 2.3.1.30), encoded by cysE [Hmuk_2073] or MetaCyc_GCKD_2113_MONOMER. KEGG R00586.
- H2O + L-cystathionine dizwitterion <=> homocysteine zwitterion + L-serine in the intracellular. L-serine hydro-lyase (adding homocysteine; L-cystathionine-forming) (EC 4.2.1.22), encoded by MetaCyc_GCKD_1361_MONOMER. KEGG R01290.
- homocysteine zwitterion + 5-methyltetrahydropteroyltri-L-glutamate(4-) <=> tetrahydropteroyltri-L-glutamate(4-) + L-methionine zwitterion in the intracellular. 5-Methyltetrahydropteroyltri-L-glutamate:L-homocysteine S-methyltransferase (EC 2.1.1.14), encoded by HMUK_RS12920 [Hmuk_2667] or HMUK_RS12925 [Hmuk_2668] or MetaCyc_GCKD_2721_MONOMER. KEGG R04405.
- H2O + ATP + L-methionine zwitterion <=> diphosphate(3-) + S-adenosyl-L-methionine + phosphate in the intracellular. ATP:L-methionine S-adenosyltransferase (EC 2.5.1.6), encoded by HMUK_RS11115 [Hmuk_2306] or MetaCyc_GCKD_2351_MONOMER. KEGG R00177.
- H(+) + a DNA 5-methylcytosine + S-adenosyl-L-homocysteine <=> DNA-Cytosines + S-adenosyl-L-methionine in the intracellular. S-Adenosyl-L-methionine:DNA (cytosine-5-)-methyltransferase (EC 2.1.1.37), encoded by HMUK_RS02075 [Hmuk_0450] or MetaCyc_GCKD_453_MONOMER. KEGG R04858.
- H(+) + S-adenosyl-L-homocysteine + L-methionine zwitterion <=> homocysteine zwitterion + S-adenosyl-L-methionine in the intracellular. S-Adenosyl-L-methionine:L-homocysteine S-methyltransferase (EC 2.1.1.-, 2.1.1.10), encoded by HMUK_RS12920 [Hmuk_2667] or HMUK_RS12925 [Hmuk_2668]. KEGG R00650.
- H(+) + S-adenosyl-L-methionine <=> CO(2) + S-adenosylmethioninaminium in the intracellular. S-adenosyl-L-methionine carboxy-lyase [(5-deoxy-5-adenosyl)(3-aminopropyl)methylsulfonium-forming] (EC 4.1.1.50), no gene assigned. KEGG R00178.
- H(+) + spermidine(3+) + 5'-S-methyl-5'-thioadenosine <=> putrescine + S-adenosylmethioninaminium in the intracellular. S-adenosylmethioninamine:putrescine 3-aminopropyltransferase (EC 2.5.1.16), encoded by HMUK_RS11730 [Hmuk_2430]. KEGG R01920.
- H(+) + 5'-S-methyl-5'-thioadenosine + spermine(4+) <=> spermidine(3+) + S-adenosylmethioninaminium in the intracellular. S-adenosylmethioninamine:spermidine 3-aminopropyltransferase (EC 2.5.1.16, 2.5.1.22), encoded by HMUK_RS11730 [Hmuk_2430] or MetaCyc_GCKD_2478_MONOMER. KEGG R02869.
- S-adenosyl-L-homocysteine + H2O <=> homocysteine zwitterion + adenosine in the intracellular. S-Adenosyl-L-homocysteine hydrolase (EC 3.3.1.1), encoded by HMUK_RS03610 [Hmuk_0756] or MetaCyc_GCKD_774_MONOMER. KEGG R00192.
- O-acetyl-L-homoserine zwitterion + hydrogen sulfide <=> homocysteine zwitterion + acetate in the intracellular. O-acetyl-L-homoserine:hydrogen sulfide S-(3-amino-3-carboxypropyl)transferase (EC 2.5.1.49, 4.2.99.10, 4.2.99.8), encoded by HMUK_RS03900 [Hmuk_0819] or HMUK_RS05230 [Hmuk_1096] or MetaCyc_GCKD_2721_MONOMER or MetaCyc_GCKD_837_MONOMER or MetaCyc_GCKD_1119_MONOMER. KEGG R01287.
- acetate + L-cysteine zwitterion <=> O-acetyl-L-serine zwitterion + hydrogen sulfide in the intracellular. O3-acetyl-L-serine:hydrogen-sulfide 2-amino-2-carboxyethyltransferase (EC 2.5.1.47, 2.5.1.49, 2.5.1.65, 4.2.99.8), encoded by cysK [Hmuk_1337] or HMUK_RS11135 [Hmuk_2310] or MetaCyc_GCKD_1361_MONOMER. KEGG R00897.
- H(+) + S-sulfo-L-cysteine + acetate <=> trioxidosulfanidosulfate(1-) + O-acetyl-L-serine zwitterion in the intracellular. O3-Acetyl-L-serine acetate-lyase (adding hydrogen sulfide) (EC 2.5.1.47, 2.5.1.48), encoded by MetaCyc_GCKD_1361_MONOMER. KEGG R03132.
- pyruvate + trioxidosulfanidosulfate(1-) <=> 3-mercaptopyruvate + HSO(3)(-) in the intracellular. 3-Mercaptopyruvate:cyanide sulfurtransferase (EC 2.8.1.2), encoded by HMUK_RS05455 [Hmuk_1145] or HMUK_RS05460 [Hmuk_1146]. KEGG R03105.
- 2-oxoglutarate + L-cysteine zwitterion <=> 3-mercaptopyruvate + glutamate(1-) in the intracellular. L-cysteine:2-oxoglutarate aminotransferase (EC 2.6.1.1), encoded by HMUK_RS09150 [Hmuk_1911] or HMUK_RS13665 [Hmuk_2821]. KEGG R00896.
- 2-oxoglutarate + L-cysteine zwitterion <=> 3-mercaptopyruvate + L-glutamate in the intracellular. L-Cysteine:2-oxoglutarate aminotransferase (EC 2.6.1.1, 2.6.1.3), encoded by HMUK_RS09150 [Hmuk_1911] or HMUK_RS13665 [Hmuk_2821]. KEGG R00895.
- 2-oxoglutarate + L-cysteate(1-) <=> 3-sulfonatopyruvate(2-) + L-glutamate in the intracellular. L-cysteate:2-oxoglutarate aminotransferase (EC 2.6.1.1), encoded by HMUK_RS09150 [Hmuk_1911] or HMUK_RS13665 [Hmuk_2821] or MetaCyc_GCKD_1942_MONOMER. KEGG R02433.
- 2-oxoglutarate + 3-sulfino-L-alanine <=> 3-sulfinyl-pyruvate + L-glutamate in the intracellular. 3-sulfino-L-alanine:2-oxoglutarate aminotransferase (EC 2.6.1.-, 2.6.1.1), encoded by HMUK_RS09150 [Hmuk_1911] or HMUK_RS13665 [Hmuk_2821]. KEGG R02619.
- H(+) + thioredoxin + trioxidosulfanidosulfate(1-) + O-acetyl-L-homoserine zwitterion <=> homocysteine zwitterion + thioredoxin disulfide + acetate + HSO(3)(-) in the intracellular. O-acetyl-L-homoserine acetate-lyase (L-homocysteine forming) (EC 2.5.1.49), encoded by HMUK_RS03900 [Hmuk_0819] or HMUK_RS05230 [Hmuk_1096]. KEGG R02026.
- L-methionine zwitterion + (6S)-5,6,7,8-tetrahydrofolate <=> homocysteine zwitterion + 5-methyltetrahydrofolate(2-) in the intracellular. 5-Methyltetrahydrofolate:L-homocysteine S-methyltransferase (EC 2.1.1.13, 2.1.1.14), encoded by HMUK_RS12920 [Hmuk_2667] or HMUK_RS12925 [Hmuk_2668] or MetaCyc_GCKD_2721_MONOMER. KEGG R00946.
- homocysteine zwitterion + betaine <=> N,N-dimethylglycine zwitterion + L-methionine zwitterion in the intracellular. Trimethylaminoacetate:L-homosysteine S-methyltransferase (EC 2.1.1.5), encoded by HMUK_RS12920 [Hmuk_2667] or HMUK_RS12925 [Hmuk_2668]. KEGG R02821.
- homocysteine zwitterion + (S)-4,5-dihydroxypentane-2,3-dione <=> S-(5-deoxy-D-ribos-5-yl)-L-homocysteine zwitterion in the intracellular. S-(5-deoxy-D-ribos-5-yl)-L-homocysteine homocysteine-lyase [(4S)-4,5-dihydroxypentan-2,3-dione-forming] (EC 4.4.1.21), no gene assigned. KEGG R01291.
- adenine + S-(5-deoxy-D-ribos-5-yl)-L-homocysteine zwitterion <=> S-adenosyl-L-homocysteine + H2O in the intracellular. S-Adenosyl-L-homocysteine homocysteinylribohydrolase (EC 3.2.2.9), no gene assigned. KEGG R00194.
- adenine + S-methyl-5-thio-alpha-D-ribose 1-phosphate(2-) <=> 5'-S-methyl-5'-thioadenosine + phosphate in the intracellular. S-methyl-5'-thioadenosine:phosphate S-methyl-5-thio-alpha-D-ribosyl-transferase (EC 2.4.2.28), encoded by MetaCyc_GCKD_1552_MONOMER. KEGG R01402.
- H2O + L-cystathionine dizwitterion <=> NH4(+) + 2-oxobutanoate + L-cysteine zwitterion in the intracellular. L-cystathionine cysteine-lyase (deaminating; 2-oxobutanoate-forming) (EC 4.4.1.1), encoded by MetaCyc_GCKD_1361_MONOMER. KEGG R01001.
- S-methyl-5-thio-alpha-D-ribose 1-phosphate(2-) <=> S-methyl-5-thio-D-ribulose 1-phosphate(2-) in the intracellular. 5-Methylthio-5-deoxy-D-ribose-1-phosphate ketol-isomerase (EC 5.3.1.23), encoded by MetaCyc_GCKD_2817_MONOMER. KEGG R04420.

Genes: HMUK_RS03620, MetaCyc_GCKD_2657_MONOMER, MetaCyc_GCKD_776_MONOMER, asd, MetaCyc_GCKD_2612_MONOMER, HMUK_RS02295, MetaCyc_GCKD_502_MONOMER, HMUK_RS11730, HMUK_RS12920, HMUK_RS12925, MetaCyc_GCKD_2721_MONOMER, HMUK_RS11115, MetaCyc_GCKD_2351_MONOMER, HMUK_RS03610, MetaCyc_GCKD_774_MONOMER, HMUK_RS02075, MetaCyc_GCKD_453_MONOMER, cysK, HMUK_RS11135, MetaCyc_GCKD_1361_MONOMER, cysE, MetaCyc_GCKD_2113_MONOMER, HMUK_RS09150, HMUK_RS13665, MetaCyc_GCKD_1942_MONOMER, HMUK_RS05455, HMUK_RS05460, metX, MetaCyc_GCKD_1120_MONOMER, HMUK_RS03900, HMUK_RS05230, MetaCyc_GCKD_837_MONOMER, MetaCyc_GCKD_1119_MONOMER, MetaCyc_GCKD_2478_MONOMER, MetaCyc_GCKD_1552_MONOMER, MetaCyc_GCKD_2817_MONOMER

Subsystem: Cysteine and methionine metabolism